ecModel (SysBioChalmers/EnzymeConstrained_humanModels): Cholesterol biosynthesis 3 (Kandustch-Russell pathway)
Organism: Homo sapiens
30 reactions and 9 genes.

1. (No1) (HMR_1535No1)
   H+ [cytosol] + lanosterol [cytosol] + NADPH [cytosol] + 0.0016244 prot_Q15392 [extracellular] → 24,25-dihydrolanosterol [cytosol] + NADP+ [cytosol]
   Genes: DHCR24

2. (No1) (HMR_1536No1)
   24,25-dihydrolanosterol [cytosol] + H+ [cytosol] + NADPH [cytosol] + O2 [cytosol] + 0.044092 prot_Q16850 [extracellular] → 4,4-dimethyl-14alpha-hydroxymethyl-5alpha-cholesta-8-en-3beta-ol [cytosol] + H2O [cytosol] + NADP+ [cytosol]
   Genes: CYP51A1

3. (No1) (HMR_1538No1)
   4,4-dimethyl-14alpha-hydroxymethyl-5alpha-cholesta-8-en-3beta-ol [cytosol] + H+ [cytosol] + NADPH [cytosol] + O2 [cytosol] + 0.044092 prot_Q16850 [extracellular] → 4,4-dimethyl-14alpha-formyl-5alpha-cholesta-8-en-3beta-ol [cytosol] + 2 H2O [cytosol] + NADP+ [cytosol]
   Genes: CYP51A1

4. (No1) (HMR_1539No1)
   4,4-dimethyl-14alpha-formyl-5alpha-cholesta-8-en-3beta-ol [cytosol] + NADPH [cytosol] + O2 [cytosol] + 0.044092 prot_Q16850 [extracellular] → 4,4-dimethyl-5alpha-cholesta-8,14-dien-3-beta-ol [cytosol] + formate [cytosol] + H2O [cytosol] + NADP+ [cytosol]
   Genes: CYP51A1

5. (arm) (arm_HMR_1540)
   4,4-dimethyl-5alpha-cholesta-8,14-dien-3-beta-ol + H+ + NADPH → pmet_HMR_1540  (cytosol)
   Genes: LBR or TM7SF2

6. (No1) (HMR_1540No1)
   0.00429 prot_Q14739 [extracellular] + pmet_HMR_1540 [cytosol] → 4,4-dimethyl-5alpha-cholesta-8-en-3-beta-ol [cytosol] + NADP+ [cytosol]
   Genes: LBR

7. (arm) (arm_HMR_1543)
   4,4-dimethyl-5alpha-cholesta-8-en-3-beta-ol + H+ + NADPH + O2 → pmet_HMR_1543  (cytosol)
   Genes: MSMO1 or FAXDC2

8. (No1) (HMR_1543No1)
   1.177e-05 prot_Q15800 [extracellular] + pmet_HMR_1543 [cytosol] → 4alpha-hydroxymethyl-4beta-methyl-5alpha-cholesta-8-en-3beta-ol [cytosol] + H2O [cytosol] + NADP+ [cytosol]
   Genes: MSMO1

9. (arm) (arm_HMR_1544)
   4alpha-hydroxymethyl-4beta-methyl-5alpha-cholesta-8-en-3beta-ol + H+ + NADPH + O2 → pmet_HMR_1544  (cytosol)
   Genes: MSMO1 or FAXDC2

10. (No1) (HMR_1544No1)
   1.177e-05 prot_Q15800 [extracellular] + pmet_HMR_1544 [cytosol] → 4alpha-formyl-4beta-methyl-5alpha-cholesta-8-en-3beta-ol [cytosol] + 2 H2O [cytosol] + NADP+ [cytosol]
   Genes: MSMO1

11. (arm) (arm_HMR_1545)
   4alpha-formyl-4beta-methyl-5alpha-cholesta-8-en-3beta-ol + H+ + NADPH + O2 → pmet_HMR_1545  (cytosol)
   Genes: MSMO1 or FAXDC2

12. (No1) (HMR_1545No1)
   1.177e-05 prot_Q15800 [extracellular] + pmet_HMR_1545 [cytosol] → 4alpha-carboxy-4beta-methyl-5alpha-cholesta-8-en-3beta-ol [cytosol] + H2O [cytosol] + NADP+ [cytosol]
   Genes: MSMO1

13. (No1) (HMR_1546No1)
   4alpha-carboxy-4beta-methyl-5alpha-cholesta-8-en-3beta-ol [cytosol] + NADP+ [cytosol] + 1.1067e-06 prot_Q15738 [extracellular] → 4alpha-methyl-5alpha-cholesta-8-en-3-one [cytosol] + CO2 [cytosol] + H+ [cytosol] + NADPH [cytosol]
   Genes: NSDHL

14. (No1) (HMR_1547No1)
   4alpha-methyl-5alpha-cholesta-8-en-3-one [cytosol] + H+ [cytosol] + NADPH [cytosol] + 0.00038052 prot_P56937 [extracellular] → 4alpha-methyl-cholesta-8-enol [cytosol] + NADP+ [cytosol]
   Genes: HSD17B7

15. (arm) (arm_HMR_1548)
   4alpha-methyl-cholesta-8-enol + H+ + NADPH + O2 → pmet_HMR_1548  (cytosol)
   Genes: MSMO1 or FAXDC2

16. (No1) (HMR_1548No1)
   1.177e-05 prot_Q15800 [extracellular] + pmet_HMR_1548 [cytosol] → 4alpha-hydroxymethyl-5alpha-cholesta-8-en-3beta-ol [cytosol] + H2O [cytosol] + NADP+ [cytosol]
   Genes: MSMO1

17. (arm) (arm_HMR_1549)
   4alpha-hydroxymethyl-5alpha-cholesta-8-en-3beta-ol + H+ + NADPH + O2 → pmet_HMR_1549  (cytosol)
   Genes: MSMO1 or FAXDC2

18. (No1) (HMR_1549No1)
   1.177e-05 prot_Q15800 [extracellular] + pmet_HMR_1549 [cytosol] → 4alpha-formyl-5alpha-cholesta-8-en-3beta-ol [cytosol] + 2 H2O [cytosol] + NADP+ [cytosol]
   Genes: MSMO1

19. (arm) (arm_HMR_1550)
   4alpha-formyl-5alpha-cholesta-8-en-3beta-ol + H+ + NADPH + O2 → pmet_HMR_1550  (cytosol)
   Genes: MSMO1 or FAXDC2

20. (No1) (HMR_1550No1)
   1.177e-05 prot_Q15800 [extracellular] + pmet_HMR_1550 [cytosol] → 4alpha-carboxy-5alpha-cholesta-8-en-3beta-ol [cytosol] + H2O [cytosol] + NADP+ [cytosol]
   Genes: MSMO1

21. (No1) (HMR_1551No1)
   4alpha-carboxy-5alpha-cholesta-8-en-3beta-ol [cytosol] + NADP+ [cytosol] + 1.1067e-06 prot_Q15738 [extracellular] → 5alpha-cholesta-8-en-3-one [cytosol] + CO2 [cytosol] + H+ [cytosol] + NADPH [cytosol]
   Genes: NSDHL

22. (No1) (HMR_1552No1)
   5alpha-cholesta-8-en-3-one [cytosol] + H+ [cytosol] + NADPH [cytosol] + 0.00038052 prot_P56937 [extracellular] → cholestenol [cytosol] + NADP+ [cytosol]
   Genes: HSD17B7

23. (No1) (HMR_1553No1)
   cholestenol [cytosol] + 0.00065669 prot_Q15125 [extracellular] → lathosterol [cytosol]
   Genes: EBP

24. (No2) (HMR_1550No2)
   1.177e-05 prot_Q96IV6 [extracellular] + pmet_HMR_1550 [cytosol] → 4alpha-carboxy-5alpha-cholesta-8-en-3beta-ol [cytosol] + H2O [cytosol] + NADP+ [cytosol]
   Genes: FAXDC2

25. (No2) (HMR_1549No2)
   1.177e-05 prot_Q96IV6 [extracellular] + pmet_HMR_1549 [cytosol] → 4alpha-formyl-5alpha-cholesta-8-en-3beta-ol [cytosol] + 2 H2O [cytosol] + NADP+ [cytosol]
   Genes: FAXDC2

26. (No2) (HMR_1548No2)
   1.177e-05 prot_Q96IV6 [extracellular] + pmet_HMR_1548 [cytosol] → 4alpha-hydroxymethyl-5alpha-cholesta-8-en-3beta-ol [cytosol] + H2O [cytosol] + NADP+ [cytosol]
   Genes: FAXDC2

27. (No2) (HMR_1545No2)
   1.177e-05 prot_Q96IV6 [extracellular] + pmet_HMR_1545 [cytosol] → 4alpha-carboxy-4beta-methyl-5alpha-cholesta-8-en-3beta-ol [cytosol] + H2O [cytosol] + NADP+ [cytosol]
   Genes: FAXDC2

28. (No2) (HMR_1544No2)
   1.177e-05 prot_Q96IV6 [extracellular] + pmet_HMR_1544 [cytosol] → 4alpha-formyl-4beta-methyl-5alpha-cholesta-8-en-3beta-ol [cytosol] + 2 H2O [cytosol] + NADP+ [cytosol]
   Genes: FAXDC2

29. (No2) (HMR_1543No2)
   1.177e-05 prot_Q96IV6 [extracellular] + pmet_HMR_1543 [cytosol] → 4alpha-hydroxymethyl-4beta-methyl-5alpha-cholesta-8-en-3beta-ol [cytosol] + H2O [cytosol] + NADP+ [cytosol]
   Genes: FAXDC2

30. (No2) (HMR_1540No2)
   0.00429 prot_O76062 [extracellular] + pmet_HMR_1540 [cytosol] → 4,4-dimethyl-5alpha-cholesta-8-en-3-beta-ol [cytosol] + NADP+ [cytosol]
   Genes: TM7SF2